One subsystem of AGORA2 Acinetobacter haemolyticus CIP 64 3, a genome-scale metabolic model of Acinetobacter haemolyticus CIP 64 3, version 2.01: 25 reactions and 36 genes.

reaction | equation | compartment | EC | gene rule | PMID
alcohol dehydrogenase (ethanol) | Ethanol + NAD+ ⇌ Acetaldehyde + H+ + NADH | cytosol | 1.1.1.1, 1.1.1.71 | (F927_RS16540 or F927_RS03940 or F927_RS01840 or mdh or F927_RS06940 or DS737_RS03760) or (F927_RS01840 or F927_RS03940 or F927_RS16540 or DS737_RS03760 or F927_RS06940 or mdh) | -
Aldehyde Dehydrogenase (Acetaldehyde, NAD) | Acetaldehyde + H2O + NAD+ → Acetate + 2 H+ + NADH | cytosol | 1.2.1.3, 1.2.1.5 | F927_RS06235 or F927_RS07235 or F927_RS06230 or F927_RS11425 or F927_RS03925 or WP_005081647.1 | -
Acetyl Coenzyme A Synthetase | Acetate + ATP + CoA → Acetyl-CoA + AMP + Diphosphate | cytosol | 6.2.1.1 | F927_RS15845 or WP_005087161.1 | -
pyruvate dehydrogenase (dihydrolipoamide) reversible | S-Acetyldihydrolipoamide + CoA ⇌ Acetyl-CoA + dihydrolipoamide | cytosol | 2.3.1.12 | F927_RS15935 | -
pyruvate dehydrogenase (dihydrolipoamide dehydrogenase) | dihydrolipoamide + NAD+ → H+ + lipoamide + NADH | cytosol | 1.8.1.4 | F927_RS06840 | -
aldehyde dehydrogenase D glyceraldehyde NAD | D-Glyceraldehyde + H2O + NAD+ → D-glycerate + 2 H+ + NADH | cytosol | - | WP_005081647.1 or F927_RS03925 or F927_RS11425 or F927_RS07235 or F927_RS06230 or F927_RS06235 | -
Enolase | D-Glycerate 2-phosphate ⇌ H2O + Phosphoenolpyruvate | cytosol | 4.2.1.11 | 1217659.3.1095_3.peg | -
Pyruvate Kinase | ADP + H+ + Phosphoenolpyruvate → ATP + Pyruvate | cytosol | 2.7.1.40 | - | -
phosphoenolpyruvate synthase | ATP + H2O + Pyruvate → AMP + 2 H+ + Phosphoenolpyruvate + phosphate | cytosol | 2.7.9.2 | WP_005087421.1 or F927_RS05415 or ppsA | -
fructose-1-phosphate kinase | ATP + D-Fructose 1-phosphate → ADP + D-Fructose 1,6-bisphosphate + H+ | cytosol | 2.7.1.56 | unknown gene and (F927_RS10610 or WP_005084530.1) | -
Fructose-Bisphosphate Aldolase | D-Fructose 1,6-bisphosphate ⇌ Dihydroxyacetone phosphate + Glyceraldehyde 3-phosphate | cytosol | 4.1.2.13 | 1217659.3.997_5.peg | -
Triose-Phosphate Isomerase | Dihydroxyacetone phosphate ⇌ Glyceraldehyde 3-phosphate | cytosol | 5.3.1.1 | 1217659.3.2787_45.peg | -
Glyceraldehyde-3-Phosphate Dehydrogenase | Glyceraldehyde 3-phosphate + NAD+ + phosphate ⇌ 3-Phospho-D-glyceroyl phosphate + H+ + NADH | cytosol | 1.2.1.12, 1.2.1.59 | 1217659.3.2024_11.peg | -
Diphosphoglyceromutase | 3-Phospho-D-glyceroyl phosphate ⇌ 2,3-bisphosphonato-D-glycerate(5-) + H+ | cytosol | 5.4.2.4 | F927_RS13365 | -
D-Glyceraldehyde-3-phosphate:NADP+ oxidoreductase(phosphorylating) | Glyceraldehyde 3-phosphate + NADP+ + phosphate ⇌ 3-Phospho-D-glyceroyl phosphate + H+ + NADPH | cytosol | 1.2.1.13, 1.2.1.59 | 1217659.3.3134_15.peg | -
Phosphoglycerate Kinase | 3-Phospho-D-glycerate + ATP ⇌ 3-Phospho-D-glyceroyl phosphate + ADP | cytosol | 2.7.2.3 | 1217659.3.2303_30.peg | -
Fructose-Bisphosphatase | D-Fructose 1,6-bisphosphate + H2O → D-Fructose 6-phosphate + phosphate | cytosol | 3.1.3.11 | 1217659.3.3066_8.peg | -
beta-D-Glucose 6-phosphate ketol-isomerase | beta-D-glucose 6-phosphate ⇌ D-Fructose 6-phosphate | cytosol | 5.3.1.9 | WP_005085824.1 or F927_RS13370 | -
Glucose-6-Phosphate Isomerase | D-Glucose 6-phosphate ⇌ D-Fructose 6-phosphate | cytosol | 5.3.1.9 | 1217659.3.303_27.peg | -
3-Phospho-D-erythronate hydro-lyase | 3-Phospho-D-erythronate ⇌ H2O + Phosphoenol-4-deoxy-3-tetrulosonate | cytosol | - | F927_RS03820 | -
Phosphoenolpyruvate Carboxykinase (GTP) | GTP + Oxaloacetate → CO2 + GDP + Phosphoenolpyruvate | cytosol | 4.1.1.32 | 1217659.3.1796_21.peg | -
Phosphofructokinase | ATP + D-Tagatose 6-phosphate → ADP + H+ + D-Tagatose 1,6-biphosphate | cytosol | 2.7.1.11 | ((F927_RS10610 or WP_005084530.1) and unknown gene) or WP_005081506.1 | -
Phosphoglycerate Mutase | D-Glycerate 2-phosphate ⇌ 3-Phospho-D-glycerate | cytosol | 5.4.2.1, 5.4.2.11, 5.4.2.12 | 1217659.3.2878_34.peg | -
Phosphoglucomutase | D-Glucose 1-phosphate ⇌ D-Glucose 6-phosphate | cytosol | 5.4.2.2, 5.4.2.5, 5.4.2.8 | - | -
alpha-D-Glucose 6-phosphate ketol-isomerase | D-Glucose 6-phosphate ⇌ beta-D-glucose 6-phosphate | cytosol | 5.3.1.9 | F927_RS13370 or WP_005085824.1 | -

Genes: F927_RS15845, WP_005087161.1, F927_RS16540, F927_RS03940, F927_RS01840, mdh, F927_RS06940, DS737_RS03760, F927_RS06235, F927_RS07235, F927_RS06230, F927_RS11425, F927_RS03925, WP_005081647.1, F927_RS13365, 1217659.3.1095_3.peg, 1217659.3.997_5.peg, 1217659.3.3066_8.peg, F927_RS10610, WP_005084530.1, F927_RS13370, WP_005085824.1, 1217659.3.2024_11.peg, 1217659.3.3134_15.peg, F927_RS15935, F927_RS06840, F927_RS03820, 1217659.3.1796_21.peg, WP_005081506.1, 1217659.3.303_27.peg, 1217659.3.2303_30.peg, 1217659.3.2878_34.peg, WP_005087421.1, F927_RS05415, ppsA, 1217659.3.2787_45.peg

Subsystem: Glycolysis/gluconeogenesis